A KEGG organism pathway
Organism: Rhizobium sp. S41 (Prokaryotes > Bacteria > Alphaproteobacteria > Rhizobium)
Genes are placed on KEGG's reference pathway by orthology. The organism may not use every step.

Interactions and regulation (reference wiring, genes placed by orthology)
BA939_04795 [acrA] group (BA939_04795 [acrA], BA939_06380 [acrA], BA939_07365 [acrA], BA939_26085 [acrA]) binds BA939_04790 [acrB] group (BA939_04790 [acrB], BA939_06385 [acrB], BA939_07370 [acrB], BA939_26090 [acrB]).
BA939_01700 [lpxA] activates KDO2-lipid A.

Genes
BA939_15380: phosphoethanolamine transferase [K03760; EC 2.7.8.43]
BA939_20990: phosphoethanolamine transferase [K03760; EC 2.7.8.43]
BA939_01480: N-acetylmuramoyl-L-alanine amidase [K01448; EC 3.5.1.28]
BA939_06095: hypothetical protein [K19236]
BA939_08985: hypothetical protein [K19236]
BA939_12275: hypothetical protein [K19236]
BA939_13430: hypothetical protein [K19236]
BA939_13435: hypothetical protein [K19236]
BA939_18615: hypothetical protein [K19236]
BA939_04730: serine protease [K04771; EC 3.4.21.107]
BA939_14105: serine peptidase [K04771; EC 3.4.21.107]
BA939_14405: serine protease [K04771; EC 3.4.21.107]
BA939_04795: efflux transporter periplasmic adaptor subunit [K03585]
BA939_06380: efflux transporter periplasmic adaptor subunit [K03585]
BA939_07365: efflux transporter periplasmic adaptor subunit [K03585]
BA939_26085: efflux transporter periplasmic adaptor subunit [K03585]
BA939_04790: multidrug transporter AcrB [K18138]
BA939_06385: ABC transporter permease [K18138]
BA939_07370: multidrug efflux RND transporter permease [K18138]
BA939_26090: multidrug efflux RND transporter permease subunit [K18138]
BA939_01700: acyl-[acyl-carrier-protein]--UDP-N-acetylglucosamine O-acyltransferase [K00677; EC 2.3.1.129]
BA939_07035: hypothetical protein [K14205; EC 2.3.2.3]

The pathway described above: Cationic antimicrobial peptide (CAMP) resistance - Rhizobium sp. S41
KEGG pathway rhv01503
Class: Human Diseases > Drug resistance: antimicrobial

Cationic antimicrobial peptides (CAMPs) play an important role in host defense against microbial infection and are key components of the innate immune response. These are found among all classes of life ranging from prokaryotes to humans. In addition to the natural peptides, thousands of synthetic variants have been produced. CAMPs weaken the integrity of the bacterial inner and outer membranes and subsequently kill bacterial cells. On the other hand, bacteria have developed a number of mechanisms against CAMPs. These resistance mechanisms include decreased affinity to CAMPs by substitution of anionic cell surface constituents with cationic molecules; biosynthesis and crosslinking of cell envelope components; external trapping mechanisms that bind or neutralize the CAMPs by direct secretion of proteins, or the release of CAMPs binding molecules from the host cell surface; membrane efflux pumps; and production of peptidases.
